Pathway: Cysteine and methionine metabolism - Prochlorococcus marinus subsp. pastoris CCMP1986
KEGG pathway pmm00270
Organism: Prochlorococcus marinus subsp. pastoris CCMP1986 (Prokaryotes > Bacteria > Cyanobacteriota > Prochlorococcus)
Derived from the reference map by orthology, which does not show that the pathway is active here.
Class: Metabolism > Amino acid metabolism

## Cysteine biosynthesis, serine => cysteine (module M00021, complete in this genome)
(1) L-Serine <=> O-Acetyl-L-serine. L-Serine + Acetyl-CoA <=> O-Acetyl-L-serine + CoA (R00586, EC 2.3.1.30). Catalysed by serine O-acetyltransferase: cysE (PMM1638).
(2) O-Acetyl-L-serine + Hydrogen sulfide => L-Cysteine. O-Acetyl-L-serine + Hydrogen sulfide <=> L-Cysteine + Acetate (R00897, EC 2.5.1.47). Catalysed by cysteine synthase: cysK2 (PMM0123), cysK1 (PMM0407).

## Methionine biosynthesis, aspartate => homoserine => methionine (module M00017, partly present)
(1) L-Aspartate => 4-Phospho-L-aspartate. ATP + L-Aspartate <=> ADP + 4-Phospho-L-aspartate (R00480, EC 2.7.2.4). Catalysed by aspartate kinase: lysC (PMM1648).
(2) 4-Phospho-L-aspartate => L-Aspartate 4-semialdehyde. L-Aspartate 4-semialdehyde + Orthophosphate + NADP+ <=> 4-Phospho-L-aspartate + NADPH + H+ (R02291, EC 1.2.1.11). Catalysed by aspartate-semialdehyde dehydrogenase: asd (PMM1654).
(3) L-Aspartate 4-semialdehyde <=> L-Homoserine. L-Homoserine + NAD+ <=> L-Aspartate 4-semialdehyde + NADH + H+ (R01773, EC 1.1.1.3). Catalysed by homoserine dehydrogenase: thrA (PMM1051). Alternatively: L-Homoserine + NADP+ <=> L-Aspartate 4-semialdehyde + NADPH + H+ (R01775, EC 1.1.1.3). Catalysed by homoserine dehydrogenase: thrA.
(4) L-Homoserine <=> O-Succinyl-L-homoserine. Succinyl-CoA + L-Homoserine <=> CoA + O-Succinyl-L-homoserine (R01777, EC 2.3.1.46). Catalysed by homoserine O-succinyltransferase/O-acetyltransferase: metA (PMM0643).
(5) O-Succinyl-L-homoserine => L-Cystathionine. O-Succinyl-L-homoserine + L-Cysteine <=> L-Cystathionine + Succinate (R03260, EC 2.5.1.48). Catalysed by cystathionine gamma-synthase: PMM0408.
(6) From the product of step 3: L-Homoserine => O-Phospho-L-homoserine. ATP + L-Homoserine <=> ADP + O-Phospho-L-homoserine (R01771, EC 2.7.1.39). Catalysed by homoserine kinase: thrB (PMM0595).
(7) O-Phospho-L-homoserine => L-Cystathionine. Reaction R13363. No gene is listed for this step.
(8) L-Cystathionine => L-Homocysteine. Reaction R01286. No gene is listed for this step.
(9) L-Homocysteine => L-Methionine. 5-Methyltetrahydrofolate + L-Homocysteine <=> Tetrahydrofolate + L-Methionine (R00946, EC 2.1.1.13). Catalysed by 5-methyltetrahydrofolate--homocysteine methyltransferase: metH (PMM0877).

## Methionine degradation (module M00035, partly present)
(1) L-Methionine => S-Adenosyl-L-methionine. Orthophosphate + Diphosphate + S-Adenosyl-L-methionine <=> ATP + L-Methionine + H2O (R00177, EC 2.5.1.6). Catalysed by S-adenosylmethionine synthetase: metK (PMM0311).
(2) S-Adenosyl-L-methionine => S-Adenosyl-L-homocysteine. Reaction R04858. No gene is listed for this step.
(3) S-Adenosyl-L-homocysteine => L-Homocysteine. S-Adenosyl-L-homocysteine + H2O <=> Adenosine + L-Homocysteine (R00192, EC 3.13.2.1). Catalysed by adenosylhomocysteinase: ahcY (PMM1625).
(4) L-Serine + L-Homocysteine => L-Cystathionine. Reaction R01290. No gene is listed for this step.

## Further reactions
* S-Adenosyl-L-methionine => S-Adenosylmethioninamine. S-Adenosyl-L-methionine + H+ <=> S-Adenosylmethioninamine + CO2 (R00178, EC 4.1.1.50). Catalysed by S-adenosylmethionine decarboxylase: PMM1572.
* S-Adenosylmethioninamine => 5'-Methylthioadenosine. S-Adenosylmethioninamine + Putrescine <=> 5'-Methylthioadenosine + Spermidine (R01920, EC 2.5.1.16). Catalysed by spermidine synthase: speE (PMM1685).
* 5'-Methylthioadenosine => S-Methyl-5-thio-D-ribose 1-phosphate. 5'-Methylthioadenosine + Orthophosphate <=> Adenine + S-Methyl-5-thio-D-ribose 1-phosphate (R01402, EC 2.4.2.28). Catalysed by 5'-methylthioadenosine phosphorylase: PMM0301; purine-nucleoside/S-methyl-5'-thioadenosine phosphorylase / adenosine deaminase: PMM0528.
* Methanethiol => L-Methionine. O-Acetyl-L-homoserine + Methanethiol <=> L-Methionine + Acetate (R00651, EC 2.5.1.49). Catalysed by O-acetylhomoserine (thiol)-lyase: cysD (PMM0642).
* L-Homoserine => O-Acetyl-L-homoserine. Acetyl-CoA + L-Homoserine <=> CoA + O-Acetyl-L-homoserine (R01776, EC 2.3.1.31). Catalysed by homoserine O-succinyltransferase/O-acetyltransferase: metA.
* O-Acetyl-L-homoserine => L-Homocysteine. O-Acetyl-L-homoserine + Hydrogen sulfide <=> L-Homocysteine + Acetate (R01287, EC 2.5.1.49). Catalysed by O-acetylhomoserine (thiol)-lyase: cysD.
* O-Acetyl-L-homoserine => L-Homocysteine. O-Acetyl-L-homoserine + Thiosulfate + Thioredoxin + H+ <=> L-Homocysteine + Sulfite + Thioredoxin disulfide + Acetate (R02026). Catalysed by cystathionine gamma-synthase: PMM0408; O-acetylhomoserine (thiol)-lyase: cysD.
* O-Acetyl-L-homoserine => L-Cystathionine. O-Acetyl-L-homoserine + L-Cysteine <=> L-Cystathionine + Acetate (R03217, EC 2.5.1.48). Catalysed by cystathionine gamma-synthase: PMM0408.
* O-Succinyl-L-homoserine => 2-Oxobutanoate. O-Succinyl-L-homoserine + H2O <=> 2-Oxobutanoate + Succinate + Ammonia (R00999, EC 2.5.1.48). Catalysed by cystathionine gamma-synthase: PMM0408.
* 2-Oxobutanoate <=> (S)-2-Aminobutanoate. (S)-2-Aminobutanoate + 2-Oxoglutarate <=> 2-Oxobutanoate + L-Glutamate (R10991, EC 2.6.1.42). Catalysed by branched-chain amino acid aminotransferase: ilvE (PMM0878).
* O-Succinyl-L-homoserine => L-Homocysteine. O-Succinyl-L-homoserine + Hydrogen sulfide <=> L-Homocysteine + Succinate (R01288, EC 2.5.1.48). Catalysed by cystathionine gamma-synthase: PMM0408.
* 3-Sulfino-L-alanine => 3-Sulfinylpyruvate. 3-Sulfino-L-alanine + 2-Oxoglutarate <=> 3-Sulfinylpyruvate + L-Glutamate (R02619, EC 2.6.1.1). Catalysed by aspartate aminotransferase: aspC (PMM0674).
* L-Cysteine <=> Mercaptopyruvate. L-Cysteine + 2-Oxoglutarate <=> Mercaptopyruvate + Glutamate (R00896, EC 2.6.1.1). Catalysed by aspartate aminotransferase: aspC.
* L-Cysteate <=> 3-Sulfopyruvate. L-Cysteate + 2-Oxoglutarate <=> 3-Sulfopyruvate + L-Glutamate (R02433, EC 2.6.1.1). Catalysed by aspartate aminotransferase: aspC.
* 3-Phosphonooxypyruvate <=> 3-Phospho-D-glycerate. 3-Phospho-D-glycerate + NAD+ <=> 3-Phosphonooxypyruvate + NADH + H+ (R01513, EC 1.1.1.95). Catalysed by D-3-phosphoglycerate dehydrogenase / 2-oxoglutarate reductase: serA (PMM1354).
* O-Phospho-L-serine => L-Cysteine. O-Phospho-L-serine + Hydrogen sulfide <=> L-Cysteine + Orthophosphate (R07274, EC 2.5.1.47). Catalysed by cysteine synthase: cysK2, cysK1.

## Modules complete in this genome
* Cysteine biosynthesis, serine => cysteine (M00021)
